Glutamate metabolism in Streptococcus pneumoniae 8190 05
Subsystem of AGORA2 Streptococcus pneumoniae 8190 05, a genome-scale metabolic model of Streptococcus pneumoniae 8190 05, version 2.01. It holds 6 reactions and 5 genes.

1. glutamate racemase, EC 5.1.1.3
   D-Glutamate <-> L-glutamate  (cytosol)
   Genes: 760867.3.1754.peg

2. L-Alanine Transaminase, EC 2.6.1.2
   2-Oxoglutarate + L-alanine <-> L-glutamate + Pyruvate  (cytosol)
   Genes: 760867.3.1899.peg

3. Glutamine Synthetase, EC 6.3.1.2
   ATP + L-glutamate + Ammonium -> ADP + L-glutamine + H+ + phosphate  (cytosol)
   Genes: 760867.3.498_18.peg

4. L-Glutamate:NADP+ oxidoreductase (transaminating), EC 1.4.1.13
   2 L-glutamate + NADP+ <-> 2-Oxoglutarate + L-glutamine + H+ + NADPH  (cytosol)
   Genes: unknown gene and CN32_RS10100

5. glutamate dehydrogenase (NADP), EC 1.4.1.4
   L-glutamate + H2O + NADP+ <-> 2-Oxoglutarate + H+ + NADPH + Ammonium  (cytosol)
   Genes: 760867.3.1245_8.peg

6. 1-pyrroline-5-carboxylate dehydrogenase, EC 1.5.1.12
   1-Pyrroline-5-carboxylate + 2 H2O + NAD+ -> L-glutamate + H+ + NADH  (cytosol)